Fatty Acid Metabolism in Planomonospora sphaerica JCM 9374
Subsystem of EMBL GEMs Planomonospora sphaerica JCM 9374, a genome-scale metabolic model of Planomonospora sphaerica JCM 9374. It holds 4 reactions and 2 genes.
The model file names no subsystems; reactions are grouped by the subsystem or pathway that their identifiers have in BiGG, VMH, KEGG or MetaCyc, so a group may be only a fragment of its pathway.

1. Stearoyl CoA desaturase  n C180CoA   n C181CoA (DESAT18), EC 1.14.19.1
   H+ + NADPH + O2 + Stearoyl-CoA (n-C18:0CoA) => 2 H2O + NADP+ + Octadecenoyl-CoA (n-C18:1CoA)  (cytosol)
   Genes: WP_068895147.1

2. Fatty acid synthase  n C140 (FAS140), EC 2.3.1.85
   Dodecanoate (n-C12:0) + 3 H+ + Malonyl-CoA + 2 NADPH => CO2 + CoA + H2O + 2 NADP+ + Tetradecanoate (n-C14:0)  (cytosol)
   Genes: WP_068898650.1

3. FAS200
   3 H+ + Malonyl-CoA + 2 NADPH + Octadecanoate (n-C18:0) => CO2 + CoA + H2O + 2 NADP+ + Arachidic acid  (cytosol)

4. PLCD
   H2O + Phosphatidyl 1D myo inositol => 1,2-Diacyl-sn-glycerol (dihexadecanoyl, n-C16:0) + H+ + 1D-myo-Inositol 1-phosphate  (cytosol)

Genes: WP_068895147.1, WP_068898650.1